Biosynthesis of amino acids - Candidatus Borrelia undatumii AG58
KEGG pathway buw01230
Organism: Candidatus Borrelia undatumii AG58
Genes are placed on KEGG's reference pathway by orthology. The organism may not use every step.
Only part of this genome's gene assignments is listed here.
Class: Pathway map

Reactions:
* D-Glyceraldehyde 3-phosphate <=> 3-Phospho-D-glyceroyl phosphate. D-Glyceraldehyde 3-phosphate + Orthophosphate + NAD+ <=> 3-Phospho-D-glyceroyl phosphate + NADH + H+ (R01061, EC 1.2.1.12). Catalysed by glyceraldehyde 3-phosphate dehydrogenase (phosphorylating): gap (LKV13_00275).
* 3-Phospho-D-glycerate <=> 2-Phospho-D-glycerate. 2-Phospho-D-glycerate <=> 3-Phospho-D-glycerate (R01518, EC 5.4.2.11). Catalysed by 2,3-bisphosphoglycerate-dependent phosphoglycerate mutase: gpmA (LKV13_03355).
* Phosphoenolpyruvate => Pyruvate. ATP + Pyruvate <=> ADP + Phosphoenolpyruvate (R00200, EC 2.7.1.40). Catalysed by pyruvate kinase: pyk (LKV13_01745).
* L-Methionine => S-Adenosyl-L-methionine. Orthophosphate + Diphosphate + S-Adenosyl-L-methionine <=> ATP + L-Methionine + H2O (R00177, EC 2.5.1.6). Catalysed by S-adenosylmethionine synthetase: metK (LKV13_01875).
